Glycolysis/gluconeogenesis in an organism or community that the file does not name
Subsystem of Model Exported from COBRA Toolbox (VorholtLab/PhyllosphereDynamics), a genome-scale metabolic model of an organism or community that the file does not name. It holds 31 reactions and 44 genes.

reaction | equation | compartment | EC | gene rule | PMID
Enolase | D-Glycerate 2-phosphate <=> H_2O + Phosphoenolpyruvate | cytosol | 4.2.1.11 | WP_062427456.1 | -
Aldehyde dehydrogenase (acetaldehyde, NAD) | Acetaldehyde + H_2O + NAD+ => Acetate + 2 H+ + NADH | cytosol | 1.2.1.3, 1.2.1.5 | WP_062440297.1 or WP_062444017.1 or WP_062444460.1 or WP_200924740.1 | -
Acetyl-CoA synthetase | Acetate + ATP + CoA => Acetyl-CoA + AMP + Diphosphate | cytosol | 6.2.1.1 | WP_062438701.1 or WP_062442153.1 or WP_062444449.1 | -
Aldehyde dehydrogenase (acetaldehyde, NADP) | Acetaldehyde + H_2O + NADP+ => Acetate + 2 H+ + NADPH | cytosol | 1.2.1.-, 1.2.1.4, 1.2.1.5 | WP_062440297.1 or WP_062444017.1 or WP_062444877.1 or WP_082447354.1 or WP_200924740.1 | -
Fructose-bisphosphatase | D-Fructose 1,6-bisphosphate + H_2O => D-Fructose 6-phosphate + Phosphate | cytosol | 3.1.3.11 | WP_062442680.1 | -
Glucose 6 phosphate isomerase | Beta D glucose 6 phosphate <=> D-Fructose 6-phosphate | cytosol | 5.3.1.9 | WP_062445667.1 | -
Phosphofructokinase | ATP + D-Fructose 6-phosphate => ADP + D-Fructose 1,6-bisphosphate + H+ | cytosol | 2.7.1.11 | WP_062440528.1 | -
Fructose-bisphosphate aldolase | D-Fructose 1,6-bisphosphate <=> Dihydroxyacetone phosphate + Glyceraldehyde 3-phosphate | cytosol | 4.1.2.13 | WP_062424165.1 or WP_062439777.1 | -
Glycerol 3 phosphate dehydrogenase  NAD | Dihydroxyacetone phosphate + H+ + NADH <=> Glycerol 3-phosphate + NAD+ | cytosol | 1.1.1.8, 1.1.1.94 | WP_062441862.1 | -
Triose-phosphate isomerase | Dihydroxyacetone phosphate <=> Glyceraldehyde 3-phosphate | cytosol | 5.3.1.1 | WP_062437409.1 or WP_062439783.1 | -
Glyceraldehyde-3-phosphate dehydrogenase | Glyceraldehyde 3-phosphate + NAD+ + Phosphate <=> 3-Phospho-D-glyceroyl phosphate + H+ + NADH | cytosol | 1.2.1.12, 1.2.1.59 | WP_062439786.1 | -
Phosphoglycerate kinase | 3-Phospho-D-glycerate + ATP <=> 3-Phospho-D-glyceroyl phosphate + ADP | cytosol | 2.7.2.3 | WP_062439783.1 | -
Phosphofructokinase (ppi-dependent | D-Fructose 1,6-bisphosphate + H+ + Phosphate => D-Fructose 6-phosphate + Diphosphate | cytosol | 2.7.1.90 | WP_062440528.1 | -
Glucose-6-phosphate isomerase | D-Glucose 6-phosphate <=> D-Fructose 6-phosphate | cytosol | 5.3.1.9 | WP_062445667.1 | -
Glucose-1-phosphatase | D-Glucose 1-phosphate + H_2O => D-Glucose + Phosphate | cytosol | 3.1.3.10 | WP_062438359.1 | -
Hexokinase (D-glucose:ATP) | ATP + D-Glucose => ADP + D-Glucose 6-phosphate + H+ | cytosol | 2.7.1.1, 2.7.1.2 | WP_062442294.1 or WP_062442432.1 or WP_062443092.1 | -
Glucose-6-phosphate phosphatase | D-Glucose 6-phosphate + H_2O => D-Glucose + Phosphate | cytosol | 3.1.3.58, 3.1.3.9 | WP_062442294.1 | -
Phosphoglucomutase | D-Glucose 1-phosphate <=> D-Glucose 6-phosphate | cytosol | 5.4.2.2, 5.4.2.5, 5.4.2.8 | WP_062439519.1 | -
DGTP:pyruvate 2-O-phosphotransferase, cytosol | DGDP + H+ + Phosphoenolpyruvate => DGTP + Pyruvate | cytosol | 2.7.1.40 | WP_062427905.1 | -
L-lactate dehydrogenase | L-Lactate + NAD+ <=> H+ + NADH + Pyruvate | cytosol | 1.1.1.27 | WP_062440115.1 | -
Pyruvate dehydrogenase | CoA + NAD+ + Pyruvate => Acetyl-CoA + CO_2 + NADH | cytosol | 1.2.1.51, 1.2.4.1, 1.8.1.4, 2.3.1.12 | WP_062424881.1 | -
Pyruvate,phosphate dikinase. | ATP + Phosphate + Pyruvate => AMP + H+ + Phosphoenolpyruvate + Diphosphate | cytosol | 2.7.9.1 | WP_062438349.1 | -
Pyruvate kinase | ADP + H+ + Phosphoenolpyruvate => ATP + Pyruvate | cytosol | 2.7.1.40 | WP_062425622.1 or WP_062427905.1 | -
Aldose 1-epimerase (galactose) | Beta D-Galactose => D-Galactose | cytosol | 5.1.3.3 | WP_062444440.1 | -
Glucose-1-phosphate adenylyltransferase | ATP + D-Glucose 1-phosphate + H+ => ADPglucose + Diphosphate | cytosol | 2.7.7.27 | WP_062427843.1 or WP_062427889.1 | -
Aldose 1-epimerase | Alpha D-glucose <=> D-Glucose | cytosol | 5.1.3.3 | WP_062444440.1 | -
Phosphoenolpyruvate carboxykinase (GTP) | GTP + Oxaloacetate => CO_2 + GDP + Phosphoenolpyruvate | cytosol | 4.1.1.32 | WP_062444623.1 | -
Phosphoglycerate mutase | D-Glycerate 2-phosphate <=> 3-Phospho-D-glycerate | cytosol | 5.4.2.1, 5.4.2.11, 5.4.2.12 | WP_062427161.1 or WP_062438431.1 or WP_062439164.1 or WP_062441608.1 | -
Alcohol dehydrogenase  reverse rxn  acetaldehyde   ethanol | Acetaldehyde + H+ + NADH <=> Ethanol + NAD+ | cytosol | 1.1.1.1, 1.1.1.71 | WP_062440438.1 or WP_062440474.1 or WP_062440666.1 | -
Alcohol dehydrogenase (ethanol) | Ethanol + NAD+ <=> Acetaldehyde + H+ + NADH | cytosol | 1.1.1.1, 1.1.1.71 | WP_062440438.1 or WP_062440474.1 or WP_062442708.1 or WP_062443757.1 or WP_062445129.1 | -
Alcohol dehydrogenase (ethanol, NADP) | Ethanol + NADP+ <=> Acetaldehyde + H+ + NADPH | cytosol | 1.1.1.1, 1.1.1.184, 1.1.1.2, 1.1.1.21, 1.1.1.71 | WP_062440453.1 or WP_062440666.1 | -